328814.0 (lanl/friendlyNets): Purine metabolism
Organism: Alistipes shahii
56 reactions and 35 genes.
The model file names no subsystems; reactions are grouped by the subsystem or pathway that their identifiers have in BiGG, VMH, KEGG or MetaCyc, so a group may be only a fragment of its pathway.

1. XTP pyrophosphohydrolase (rxn01962_c0), EC 3.6.1.-, 3.6.1.19, 3.6.1.66
   XTP + H2O → XMP + PPi + 2 H+  (cytosol)
   Genes: WP_149886868.1

2. Xanthosine-5'-phosphate:L-glutamine amido-ligase (AMP-forming) (rxn00917_c0), EC 6.3.5.2
   L-Glutamine + H2O + ATP + XMP → PPi + AMP + L-Glutamate + 3 H+ + GMP  (cytosol)
   Genes: WP_149887530.1 or WP_008771334.1 or WP_149887530.1

3. Guanosine 5'-monophosphate phosphohydrolase (rxn00913_c0), EC 3.1.3.5
   GMP + H2O → Guanosine + Phosphate  (cytosol)
   Genes: WP_044054804.1 or WP_044054297.1

4. guanosine:phosphate alpha-D-ribosyltransferase (rxn01548_c0), EC 2.4.2.1, 2.4.2.15
   Phosphate + Guanosine ⇌ Guanine + Ribose 1-phosphate  (cytosol)
   Genes: WP_015547237.1 or WP_015546090.1

5. GMP:diphosphate 5-phospho-alpha-D-ribosyltransferase (rxn00915_c0), EC 2.4.2.22, 2.4.2.7, 2.4.2.8
   PRPP + Guanine → PPi + H+ + GMP  (cytosol)
   Genes: WP_015546747.1

6. ATP:GMP phosphotransferase (rxn00239_c0), EC 2.7.4.8
   ATP + H+ + GMP ⇌ ADP + GDP  (cytosol)
   Genes: WP_149886046.1

7. Deoxyguanosine:orthophosphate ribosyltransferase (rxn01446_c0), EC 2.4.2.1, 2.4.2.4
   Phosphate + Deoxyguanosine ⇌ Guanine + deoxyribose-1-phosphate  (cytosol)
   Genes: WP_015547237.1 or WP_015546090.1

8. Deoxyadenosine:orthophosphate ribosyltransferase (rxn01859_c0), EC 2.4.2.1
   Phosphate + Deoxyadenosine ⇌ deoxyribose-1-phosphate + Adenine  (cytosol)
   Genes: WP_015547237.1 or WP_015546090.1

9. Adenosine:phosphate alpha-D-ribosyltransferase (rxn01138_c0), EC 2.4.2.1
   Phosphate + Adenosine ⇌ Adenine + Ribose 1-phosphate  (cytosol)
   Genes: WP_015547237.1 or WP_015546090.1

10. inosine:phosphate alpha-D-ribosyltransferase (rxn01358_c0), EC 2.4.2.1, 2.4.2.15
   Inosine + Phosphate ⇌ Ribose 1-phosphate + HYXN  (cytosol)
   Genes: WP_015547237.1 or WP_015546090.1

11. IMP:diphosphate phospho-D-ribosyltransferase (rxn00836_c0), EC 2.4.2.8
   PRPP + HYXN → IMP + PPi + H+  (cytosol)
   Genes: WP_015546747.1

12. IMP:L-aspartate ligase (GDP-forming) (rxn00838_c0), EC 6.3.4.4
   GTP + L-Aspartate + IMP → Phosphate + GDP + 2 H+ + Adenylosuccinate  (cytosol)
   Genes: WP_015545934.1

13. N6-(1,2-dicarboxyethyl)AMP AMP-lyase (fumarate-forming) (rxn00800_c0), EC 4.3.2.2
   Adenylosuccinate ⇌ Fumarate + AMP  (cytosol)
   Genes: WP_022062022.1 or WP_022062022.1

14. 1-(5'-Phosphoribosyl)-5-amino-4-(N-succinocarboxamide)-imidazole AMP-lyase (rxn03136_c0), EC 4.3.2.2
   SAICAR ⇌ H+ + Fumarate + AICAR  (cytosol)
   Genes: WP_022062022.1

15. 10-Formyltetrahydrofolate:5'-phosphoribosyl-5-amino-4-imidazolecarboxamide formyltransferase (rxn03137_c0), EC 2.1.2.3
   10-Formyltetrahydrofolate + AICAR ⇌ Tetrahydrofolate + FAICAR  (cytosol)
   Genes: WP_022061307.1

16. 10-Formyltetrahydrofolate:5'-phosphoribosylglycinamide formyltransferase (rxn03004_c0), EC 2.1.2.2
   10-Formyltetrahydrofolate + GAR ⇌ H+ + Tetrahydrofolate + N-Formyl-GAR  (cytosol)
   Genes: WP_015547966.1

17. 5'-Phosphoribosylformylglycinamide:L-glutamine amido-ligase (ADP-forming) (rxn03084_c0), EC 6.3.5.3
   H2O + ATP + L-Glutamine + N-Formyl-GAR → ADP + Phosphate + L-Glutamate + H+ + 5'-Phosphoribosylformylglycinamidine  (cytosol)
   Genes: WP_149887496.1 and WP_149887496.1

18. 2-(Formamido)-N1-(5-phosphoribosyl)acetamidine cyclo-ligase (ADP-forming) (rxn02937_c0), EC 6.3.3.1
   5'-Phosphoribosylformylglycinamidine + ATP → AIR + ADP + Phosphate + H+  (cytosol)
   Genes: WP_015547967.1

19. 5-amino-1-(5-phospho-D-ribosyl)imidazole:carbon-dioxide ligase (ADP-forming) (rxn05114_c0), EC 6.3.4.18
   ATP + H2CO3 + AIR → ADP + Phosphate + H+ + 5-phosphoribosyl-5-carboxyaminoimidazole  (cytosol)
   Genes: WP_149887497.1

20. 5-carboxyamino-1-(5-phospho-D-ribosyl)imidazole carboxymutase (rxn05115_c0), EC 5.4.99.18
   5-phosphoribosyl-5-carboxyaminoimidazole ⇌ 5'-Phosphoribosyl-4-carboxy-5-aminoimidazole  (cytosol)
   Genes: WP_149887498.1

21. 1-(5-Phosphoribosyl)-5-amino-4-carboxyimidazole:L-aspartate ligase (ADP-forming) (rxn03147_c0), EC 6.3.2.6
   5'-Phosphoribosyl-4-carboxy-5-aminoimidazole + ATP + L-Aspartate → SAICAR + ADP + Phosphate + H+  (cytosol)
   Genes: WP_015547969.1

22. IMP 1,2-hydrolase (decyclizing) (rxn00832_c0), EC 2.1.2.3, 3.5.4.10
   H2O + IMP ⇌ FAICAR  (cytosol)
   Genes: WP_022061307.1

23. Inosine 5'-monophosphate phosphohydrolase (rxn00831_c0), EC 3.1.3.5, 3.1.3.99
   H2O + IMP → Phosphate + Inosine  (cytosol)
   Genes: WP_044054804.1 or WP_044054297.1

24. IMP:NAD+ oxidoreductase (rxn00834_c0), EC 1.1.1.205
   H2O + NAD + IMP ⇌ NADH + H+ + XMP  (cytosol)
   Genes: WP_149887529.1

25. Xanthosine 5'-phosphate phosphohydrolase (rxn01961_c0), EC 3.1.3.5
   H2O + XMP → Xanthosine + Phosphate  (cytosol)
   Genes: WP_044054804.1 or WP_044054297.1

26. Xanthosine:orthophosphate ribosyltransferase (rxn01649_c0), EC 2.4.2.-, 2.4.2.1
   Phosphate + Xanthosine ⇌ XAN + Ribose 1-phosphate  (cytosol)
   Genes: WP_015547237.1 or WP_015546090.1

27. Deoxyinosine:orthophosphate ribosyltransferase (rxn01985_c0), EC 2.4.2.1, 2.4.2.4
   Phosphate + Deoxyinosine ⇌ HYXN + deoxyribose-1-phosphate  (cytosol)
   Genes: WP_015547237.1 or WP_015546090.1

28. guanosine-3',5'-bis(diphosphate) 3'-diphosphohydrolase (rxn00242_c0), EC 3.1.7.2
   Guanosine 3',5'-bis(diphosphate) + H2O → GDP + PPi  (cytosol)
   Genes: WP_015547736.1 or WP_138265800.1

29. Inosine 5'-triphosphate pyrophosphohydrolase (rxn00514_c0), EC 3.6.1.-, 3.6.1.19, 3.6.1.8
   ITP + H2O → PPi + 2 H+ + IMP  (cytosol)
   Genes: WP_149886868.1

30. ATP:AMP phosphotransferase (rxn00097_c0), EC 2.7.4.3
   ATP + AMP + H+ ⇌ 2 ADP  (cytosol)
   Genes: WP_015547343.1

31. 2'-Deoxyguanosine 5'-triphosphate:oxydized-thioredoxin 2'-oxidoreductase (rxn05234_c0), EC 1.17.4.2
   GTP + trdrd → H2O + dGTP + trdox  (cytosol)
   Genes: WP_015547780.1 or WP_015546145.1

32. dGTP:pyruvate 2-O-phosphotransferase (rxn01354_c0), EC 2.7.1.40
   dGTP + Pyruvate ⇌ dGDP + Phosphoenolpyruvate + H+  (cytosol)
   Genes: WP_015546752.1

33. dATP:pyruvate 2-O-phosphotransferase (rxn00840_c0), EC 2.7.1.40
   Pyruvate + dATP ⇌ Phosphoenolpyruvate + H+ + dADP  (cytosol)
   Genes: WP_015546752.1

34. ATP:dAMP phosphotransferase (rxn01127_c0), EC 2.7.4.11, 2.7.4.3
   ATP + H+ + dAMP ⇌ ADP + dADP  (cytosol)
   Genes: WP_015547343.1

35. ATP:(d)GMP phosphotransferase (rxn01509_c0), EC 2.7.4.12, 2.7.4.8
   ATP + H+ + dGMP ⇌ ADP + dGDP  (cytosol)
   Genes: WP_149886046.1

36. 2'-Deoxyguanosine 5'-triphosphate diphosphohydrolase (rxn01351_c0), EC 3.6.1.-, 3.6.1.19
   H2O + dGTP → PPi + 2 H+ + dGMP  (cytosol)
   Genes: WP_149887242.1

37. 2'-Deoxyguanosine 5'-monophosphate phosphohydrolase (rxn01445_c0), EC 3.1.3.5
   dGMP + H2O → Deoxyguanosine + Phosphate  (cytosol)
   Genes: WP_044054297.1 or WP_044054804.1

38. ATP:deoxyguanosine 5'-phosphotransferase (rxn01444_c0), EC 2.7.1.113
   ATP + Deoxyguanosine → ADP + H+ + dGMP  (cytosol)
   Genes: WP_022062416.1 and WP_022062416.1

39. 5-phosphoribosylamine:diphosphate phospho-alpha-D-ribosyltransferase (glutamate-amidating) (rxn00790_c0), EC 2.4.2.14
   H2O + L-Glutamine + PRPP → 5-Phosphoribosylamine + PPi + L-Glutamate + H+  (cytosol)
   Genes: WP_015547968.1

40. 5-Phospho-D-ribosylamine:glycine ligase (ADP-forming) (rxn02895_c0), EC 6.3.4.13
   ATP + Glycine + 5-Phosphoribosylamine → ADP + Phosphate + H+ + GAR  (cytosol)
   Genes: WP_149887495.1

41. Adenosine 5'-monophosphate phosphohydrolase (rxn00132_c0), EC 3.1.3.5
   H2O + AMP → Phosphate + Adenosine  (cytosol)
   Genes: WP_044054297.1 or WP_044054804.1

42. ATP:adenosine 5'-phosphotransferase (rxn00134_c0), EC 2.7.1.20, 2.7.1.74
   ATP + Adenosine → ADP + AMP + H+  (cytosol)

43. ADPribose ribophosphohydrolase (rxn00775_c0), EC 3.6.1.-, 3.6.1.13, 3.6.1.21
   ADPribose + H2O → AMP + 2 H+ + ribose-5-phosphate  (cytosol)
   Genes: WP_022061731.1

44. 2'-Deoxyadenosine 5'-diphosphate:oxidized-thioredoxin 2'-oxidoreductase (rxn05231_c0), EC 1.17.4.1
   ADP + trdrd → H2O + dADP + trdox  (cytosol)
   Genes: WP_149887964.1

45. GTP:pyruvate 2-O-phosphotransferase (rxn00304_c0), EC 2.7.1.40
   Pyruvate + GTP → GDP + Phosphoenolpyruvate + H+  (cytosol)
   Genes: WP_015546752.1

46. ATP:GTP 3'-diphosphotransferase (rxn00303_c0), EC 2.7.6.5
   ATP + GTP → Guanosine 5'-triphosphate,3'-diphosphate + AMP + 2 H+  (cytosol)
   Genes: WP_015547736.1 or WP_138265800.1

47. GTP phosphohydrolase (vesicle-releasing) (rxn00241_c0), EC 3.6.1.15, 3.6.1.5, 3.6.5.1
   H2O + GTP → Phosphate + GDP + H+  (cytosol)
   Genes: WP_022061940.1

48. GTP diphosphohydrolase (diphosphate-forming) (rxn00301_c0), EC 3.6.1.19, 3.6.1.8
   H2O + GTP → PPi + 2 H+ + GMP  (cytosol)
   Genes: WP_149887242.1

49. 2'-Deoxyguanosine 5'-diphosphate:oxidized-thioredoxin 2'-oxidoreductase (rxn05233_c0), EC 1.17.4.1
   GDP + trdrd → H2O + dGDP + trdox  (cytosol)
   Genes: WP_149887964.1 or WP_149887592.1 or WP_022061499.1 or WP_015545893.1

50. ATP diphosphohydrolase (diphosphate-forming) (rxn00063_c0), EC 3.6.1.8
   H2O + ATP → PPi + AMP + 2 H+  (cytosol)
   Genes: WP_149887242.1

51. 2'-Deoxyinosine-5'-triphosphate pyrophosphohydrolase (rxn02518_c0), EC 3.6.1.-, 3.6.1.19
   dITP + H2O → dIMP + PPi + 2 H+  (cytosol)
   Genes: WP_149886868.1

52. 2'-Deoxyadenosine 5'-triphosphate:oxydized-thioredoxin 2'-oxidoreductase (rxn05232_c0), EC 1.17.4.2
   ATP + trdrd → H2O + dATP + trdox  (cytosol)
   Genes: WP_015547780.1 or WP_015546145.1

53. rxn04457 (rxn04457_c0)
   5-Hydroxy-2-oxo-4-ureido-2,5-dihydro-1H-imidazole-5-carboxylate → (R)-Allantoin + CO2  (cytosol)

54. ATP:GDP phosphotransferase (rxn00237_c0), EC 2.7.4.6
   ATP + GDP → ADP + GTP  (cytosol)

55. ATP:deoxyadenosine 5'-phosphotransferase (rxn01508_c0), EC 2.7.1.76
   ATP + Deoxyadenosine → dAMP + ADP + H+  (cytosol)
   Genes: WP_022062416.1 and WP_022062416.1

56. 2'-Deoxyadenosine 5'-monophosphate phosphohydrolase (rxn01507_c0), EC 3.1.3.5
   H2O + dAMP → Phosphate + Deoxyadenosine  (cytosol)
   Genes: WP_044054804.1 or WP_044054297.1